418136.12 (emmamglass/PATHGENN): fatty acid beta-oxidation II (peroxisome)
Organism: Francisella tularensis subsp. tularensis WY96-3418
3 reactions and 1 gene.
The model file names no subsystems; reactions are grouped by the subsystem or pathway that their identifiers have in BiGG, VMH, KEGG or MetaCyc, so a group may be only a fragment of its pathway.
The model names genes by KEGG entries, such as ftw:FTW_0402. These are probably homologs, not this organism's own genes.

1. Acyl-Coa Oxidase, EC 1.3.3.6
   Myristoyl-CoA + O2 -> H2O2 + (2E)-Tetradecenoyl-CoA  (cytosol)
   Genes: ftw:FTW_0402

2. Acyl-Coa Oxidase, EC 1.3.3.6
   O2 + Palmitoyl-CoA -> H2O2 + (2E)-Hexadecenoyl-CoA  (cytosol)
   Genes: ftw:FTW_0402

3. Acyl-Coa Oxidase, EC 1.3.3.6
   Hexanoyl-CoA + O2 -> H2O2 + (2E)-Hexenoyl-CoA  (cytosol)
   Genes: ftw:FTW_0402